MetaCyc:putrescine biosynthesis I in an organism or community that the file does not name
Subsystem of Model Exported from COBRA Toolbox (emilpaulitz/PCM), a genome-scale metabolic model of an organism or community that the file does not name. It holds 3 reactions and 3 genes.

1. L-arginine carboxy-lyase (agmatine-forming), EC 4.1.1.19
   L-Arginine + 1.92361 prot_Q9SI64 → Agmatine + CO2, carbon dioxide  (chloroplast)
   Genes: At2g16500
   Rhea 17641, 17642; KEGG R00566; MetaNetX MNXR95940
   Note: Imported from aragem model, gpr from Uniprot

2. agmatine amidinohydrolase, EC 3.5.3.11
   H2O, water + Agmatine + 3.51667 prot_Q9ZPF5 → Urea + Putrescine  (chloroplast)
   Genes: At4g08870
   Rhea 13929, 13930; KEGG R01157; MetaNetX MNXR95554
   Note: Imported from aragem model, gpr from Uniprot

3. L-arginine carboxy-lyase (agmatine-forming), EC 4.1.1.19
   L-Arginine + 1.94997 prot_O23141 → Agmatine + CO2, carbon dioxide  (chloroplast)
   Genes: At4g34710
   Rhea 17641, 17642; KEGG R00566; MetaNetX MNXR95940
   Note: Imported from aragem model, gpr from Uniprot

Genes: At2g16500, At4g34710, At4g08870